Organism: Homo sapiens
Category: Metabolite Pathway / Metabolic

Description:
A triglyceride (TG, triacylglycerol, TAG, or triacylglyceride) is an ester derived from glycerol and three fatty acids. Triglycerides are the main constituents of body fat in humans and other animals, as well as vegetable fat. They are also present in the blood to enable the bidirectional transference of adipose fat and blood glucose from the liver, and are a major component of human skin oils. (Wikipedia) De novo biosynthesis of triglycerides is also known as the phosphatidic acid pathway, and it is mainly associated with the liver and adipose tissue. All membrane-localized enzymes are coloured dark green in the image. First, dihydroxyacetone phosphate (or glycerone phosphate) from glycolysis is used by the cytosolic enzyme glycerol-3-phosphate dehydrogenase [NAD(+)] to synthesize sn-glycerol 3-phosphate. Second, the mitochondrial outer membrane enzyme glycerol-3-phosphate acyltransferase esterifies an acyl-group to the sn-1 position of sn-glycerol 3-phosphate to form 1-acyl-sn-glycerol 3-phosphate (lysophosphatidic acid or LPA). The next three steps are localized to the endoplasmic reticulum membrane. The enzyme 1-acyl-sn-glycerol-3-phosphate acyltransferase converts LPA into phosphatidic acid (1,2-diacyl-sn-glycerol 3-phosphate) by esterifying an acyl-group to the sn-2 position of the glycerol backbone. Next, magnesium-dependent phosphatidate phosphatase catalyzes the conversion of phosphatidic acid into diacylglycerol. Last, the enzyme diacylglycerol O-acyltransferase synthesizes triacylglycerol from diacylglycerol and a fatty acyl-CoA.

Reactions and transport:
1. NADH + Dihydroxyacetone phosphate + Hydrogen Ion => NAD + Glycerol 3-phosphate; catalysed by Glycerol-3-phosphate dehydrogenase [NAD(+)], cytoplasmic (GPD1)
2. Pentadecanoyl-CoA + Glycerol 3-phosphate => Coenzyme A + LPA(15:0/0:0); catalysed by Glycerol-3-phosphate acyltransferase 1, mitochondrial (GPAM)
3. alpha-Linolenoyl-CoA + LPA(15:0/0:0) => Coenzyme A + PA(15:0/18:3(9Z,12Z,15Z)); catalysed by 1-acyl-sn-glycerol-3-phosphate acyltransferase alpha (AGPAT1)
4. Water + PA(15:0/18:3(9Z,12Z,15Z)) => DG(15:0/18:3(9Z,12Z,15Z)/0:0) + Phosphate; catalysed by Phosphatidate phosphatase LPIN1 (LPIN1)
5. Oleoyl-CoA + DG(15:0/18:3(9Z,12Z,15Z)/0:0) => Coenzyme A + TG(15:0/18:3(9Z,12Z,15Z)/18:1(9Z)); catalysed by Diacylglycerol O-acyltransferase 1 (DGAT1)

Linked pathways:
Glycolysis via Dihydroxyacetone phosphate

Proteins:
Glycerol-3-phosphate acyltransferase 1, mitochondrial (GPAM, Q9HCL2); Glycerol-3-phosphate dehydrogenase [NAD(+)], cytoplasmic (GPD1, P21695); 1-acyl-sn-glycerol-3-phosphate acyltransferase alpha (AGPAT1, Q99943); Diacylglycerol O-acyltransferase 1 (DGAT1, O75907); Phosphatidate phosphatase LPIN1 (LPIN1, Q14693)

Metabolites:
Coenzyme A; DG(15:0/18:3(9Z,12Z,15Z)/0:0); Dihydroxyacetone phosphate; Glycerol 3-phosphate; Hydrogen Ion; LPA(15:0/0:0); NAD; NADH; Oleoyl-CoA; PA(15:0/18:3(9Z,12Z,15Z)); Pentadecanoyl-CoA; Phosphate; TG(15:0/18:3(9Z,12Z,15Z)/18:1(9Z)); Water; alpha-Linolenoyl-CoA

References:
PMID 18238778, PMID 21873652, PMID 16214399, PMID 8944226, PMID 24549054, PMID 7772607, PMID 14702039, PMID 17974005

Pathway: De Novo Triacylglycerol Biosynthesis TG(15:0/18:3(9Z,12Z,15Z)/18:1(9Z)) (SMP0017467, PW018342)